Pathway: Metabolic pathways - Sphingomonas bisphenolicum (part 7 of 8)
KEGG pathway sbin01100
Organism: Sphingomonas bisphenolicum (Prokaryotes > Bacteria > Alphaproteobacteria > Sphingomonas)
The steps and any description are KEGG's general ones. This genome's genes are matched to them by orthology.

[Further reactions]
2-Polyprenyl-6-methoxy-1,4-benzoquinone <=> 2-Polyprenyl-3-methyl-6-methoxy-1,4-benzoquinone. 2-Polyprenyl-6-methoxy-1,4-benzoquinone + S-Adenosyl-L-methionine <=> 2-Polyprenyl-3-methyl-6-methoxy-1,4-benzoquinone + S-Adenosyl-L-homocysteine (R08774). Catalysed by demethylmenaquinone methyltransferase / 2-methoxy-6-polyprenyl-1,4-benzoquinol methylase: ubiE.
2-Polyprenyl-3-methyl-6-methoxy-1,4-benzoquinone <=> 2-Polyprenyl-3-methyl-5-hydroxy-6-methoxy-1,4-benzoquinone. 2-Polyprenyl-3-methyl-6-methoxy-1,4-benzoquinone + Reduced acceptor + Oxygen <=> 2-Polyprenyl-3-methyl-5-hydroxy-6-methoxy-1,4-benzoquinone + Acceptor + H2O (R08775, EC 1.14.13.-). Catalysed by 3-demethoxyubiquinol 3-hydroxylase: coq7.
Links Ubiquinol and Ubiquinone. 2 Ubiquinol + Oxygen + 8 H+ <=> 2 Ubiquinone + 2 H2O + 8 H+ (R11335, EC 7.1.1.3). Catalysed by cytochrome o ubiquinol oxidase subunit II: cyoA (SBA_ch1_33440); cytochrome o ubiquinol oxidase subunit I: SBA_ch1_33450.
meso-2,6-Diaminoheptanedioate <=> UDP-N-acetylmuramoyl-L-alanyl-gamma-D-glutamyl-meso-2,6-diaminopimelate. ATP + UDP-N-acetylmuramoyl-L-alanyl-D-glutamate + meso-2,6-Diaminoheptanedioate <=> ADP + Orthophosphate + UDP-N-acetylmuramoyl-L-alanyl-gamma-D-glutamyl-meso-2,6-diaminopimelate (R02788, EC 6.3.2.13). Catalysed by UDP-N-acetylmuramoyl-L-alanyl-D-glutamate--2,6-diaminopimelate ligase: murE (SBA_ch1_35060).
UDP-N-acetylmuramoyl-L-alanyl-gamma-D-glutamyl-meso-2,6-diaminopimelate <=> UDP-N-acetylmuramoyl-L-alanyl-D-glutamyl-6-carboxy-L-lysyl-D-alanyl-D-alanine. ATP + UDP-N-acetylmuramoyl-L-alanyl-gamma-D-glutamyl-meso-2,6-diaminopimelate + D-Alanyl-D-alanine <=> ADP + Orthophosphate + UDP-N-acetylmuramoyl-L-alanyl-D-glutamyl-6-carboxy-L-lysyl-D-alanyl-D-alanine (R04617, EC 6.3.2.10). Catalysed by UDP-N-acetylmuramoyl-tripeptide--D-alanyl-D-alanine ligase: murF (SBA_ch1_35050).
UDP-N-acetylmuramoyl-L-alanyl-D-glutamyl-6-carboxy-L-lysyl-D-alanyl-D-alanine <=> Undecaprenyl-diphospho-N-acetylmuramoyl-L-alanyl-D-glutamyl-meso-2,6-diaminopimeloyl-D-alanyl-D-alanine. UDP-N-acetylmuramoyl-L-alanyl-D-glutamyl-6-carboxy-L-lysyl-D-alanyl-D-alanine + di-trans,poly-cis-Undecaprenyl phosphate <=> UMP + Undecaprenyl-diphospho-N-acetylmuramoyl-L-alanyl-D-glutamyl-meso-2,6-diaminopimeloyl-D-alanyl-D-alanine (R05630, EC 2.7.8.13). Catalysed by phospho-N-acetylmuramoyl-pentapeptide-transferase: mraY (SBA_ch1_35040).
Undecaprenyl-diphospho-N-acetylmuramoyl-L-alanyl-D-glutamyl-meso-2,6-diaminopimeloyl-D-alanyl-D-alanine <=> Undecaprenyl-diphospho-N-acetylmuramoyl-(N-acetylglucosamine)-L-alanyl-D-glutamyl-meso-2,6-diaminopimeloyl-D-alanyl-D-alanine. Undecaprenyl-diphospho-N-acetylmuramoyl-L-alanyl-D-glutamyl-meso-2,6-diaminopimeloyl-D-alanyl-D-alanine + UDP-N-acetyl-alpha-D-glucosamine <=> Undecaprenyl-diphospho-N-acetylmuramoyl-(N-acetylglucosamine)-L-alanyl-D-glutamyl-meso-2,6-diaminopimeloyl-D-alanyl-D-alanine + UDP (R05032, EC 2.4.1.227). Catalysed by UDP-N-acetylglucosamine--N-acetylmuramyl-(pentapeptide) pyrophosphoryl-undecaprenol N-acetylglucosamine transferase: murG (SBA_ch1_35010).
UDP-glucose <=> D-Glucose 1-phosphate. UDP-glucose + H2O <=> UMP + D-Glucose 1-phosphate (R00287, EC 3.6.1.9). Catalysed by nucleoside triphosphate diphosphatase: mazG.
Sucrose <=> D-Glucose + D-Fructose. Sucrose + H2O <=> D-Fructose + D-Glucose (R00801, EC 3.2.1.20). Catalysed by alpha-glucosidase: SBA_ch2_2520, aglA (SBA_ch2_2530).
D-Glucose <=> Sucrose. D-Glucose + Levan <=> Sucrose + Levan (R05140, EC 2.4.1.10). Catalysed by levansucrase: lsc-3 (SBA_ch1_19140).
alpha,alpha-Trehalose <=> D-Glucose. alpha,alpha-Trehalose + H2O <=> 2 D-Glucose (R00010, EC 3.2.1.28). Catalysed by alpha,alpha-trehalase: treA (SBA_ch1_12880).
UDP-glucose <=> alpha,alpha'-Trehalose 6-phosphate. UDP-glucose + alpha-D-Glucose 6-phosphate <=> UDP + alpha,alpha'-Trehalose 6-phosphate (R02737, EC 2.4.1.15). Catalysed by trehalose 6-phosphate synthase: otsA (SBA_ch1_26500).
alpha,alpha'-Trehalose 6-phosphate <=> alpha,alpha-Trehalose. alpha,alpha'-Trehalose 6-phosphate + H2O <=> alpha,alpha-Trehalose + Orthophosphate (R02778, EC 3.1.3.12). Catalysed by trehalose 6-phosphate phosphatase: otsB (SBA_ch1_26480).
Cellobiose <=> D-Glucose. Cellobiose + H2O <=> 2 D-Glucose (R00306, EC 3.2.1.21). Catalysed by beta-glucosidase: SBA_ch1_00860, SBA_ch1_18730, SBA_ch1_21090, SBA_ch1_21100, SBA_ch1_35610, SBA_ch2_5750, SBA_ch2_8010; beta-glucosidase: SBA_ch1_34180, bgl.
Cellulose <=> Cellodextrin. Cellulose + H2O <=> Cellulose + Cellodextrin (R11307, EC 3.2.1.4). Catalysed by endoglucanase: SBA_ch2_8030.
Cellodextrin <=> Cellobiose. Cellodextrin + (n-2) H2O <=> (n-2) D-Glucose + Cellobiose (R02887, EC 3.2.1.21). Catalysed by beta-glucosidase: SBA_ch1_00860, SBA_ch1_18730, SBA_ch1_21090, SBA_ch1_21100, SBA_ch1_35610, SBA_ch2_5750, SBA_ch2_8010; beta-glucosidase: SBA_ch1_34180, bgl.
Cellodextrin <=> Cellobiose (R11308, EC 3.2.1.4). Catalysed by endoglucanase: SBA_ch2_8030.
beta-D-Glucoside <=> D-Glucose. beta-D-Glucoside + H2O <=> D-Glucose + ROH (R03527, EC 3.2.1.21). Catalysed by beta-glucosidase: SBA_ch1_00860, SBA_ch1_18730, SBA_ch1_21090, SBA_ch1_21100, SBA_ch1_35610, SBA_ch2_5750, SBA_ch2_8010; beta-glucosidase: SBA_ch1_34180, bgl.
D-Glucuronolactone <=> D-Glucarate. D-Glucuronolactone + NAD+ + 2 H2O <=> D-Glucarate + NADH + H+ (R02957, EC 1.2.1.3). Catalysed by aldehyde dehydrogenase (NAD+): SBA_ch1_19020, SBA_ch1_21270, SBA_ch2_0070, SBA_ch2_1810, SBA_ch2_5360, SBA_ch2_6300, SBA_ch2_6330, SBA_ch2_7050, SBA_ch2_7790.
L-Lyxonate <=> 2-Dehydro-3-deoxy-L-arabinonate. L-Lyxonate <=> 2-Dehydro-3-deoxy-L-arabinonate + H2O (R12761, EC 4.2.1.176). Catalysed by L-lyxonate dehydratase: SBA_ch2_4860.
O-Succinyl-L-homoserine <=> L-Homocysteine. O-Succinyl-L-homoserine + Hydrogen sulfide <=> L-Homocysteine + Succinate (R01288, EC 2.5.1.-). Catalysed by O-succinylhomoserine sulfhydrylase: metZ (SBA_ch1_26720).
Indole-3-acetaldehyde <=> Indole-3-acetate. Indole-3-acetaldehyde + NAD+ + H2O <=> Indole-3-acetate + NADH + H+ (R02678, EC 1.2.1.3). Catalysed by aldehyde dehydrogenase (NAD+): SBA_ch1_19020, SBA_ch1_21270, SBA_ch2_0070, SBA_ch2_1810, SBA_ch2_5360, SBA_ch2_6300, SBA_ch2_6330, SBA_ch2_7050, SBA_ch2_7790.
(Indol-3-yl)acetamide <=> Indole-3-acetate. (Indol-3-yl)acetamide + H2O <=> Indole-3-acetate + Ammonia (R03096, EC 3.5.1.4). Catalysed by amidase: gatAX, SBA_ch2_4070.
4-Hydroxybenzoyl-CoA <=> 4-Hydroxybenzoate. 4-Hydroxybenzoyl-CoA + H2O <=> 4-Hydroxybenzoate + CoA (R01301, EC 3.1.2.23). Catalysed by 4-hydroxybenzoyl-CoA thioesterase: SBA_ch2_6260, SBA_pBAR1_750.
3-Oxoadipyl-CoA <=> 3-Oxoadipate. Succinyl-CoA + 3-Oxoadipate <=> Succinate + 3-Oxoadipyl-CoA (R02990, EC 2.8.3.6). Catalysed by 3-oxoadipate CoA-transferase, alpha subunit: pcaI (SBA_ch1_21990); 3-oxoadipate CoA-transferase, beta subunit: SBA_ch1_21980.
3-Hydroxyanthranilate <=> Cinnavalininate. 2 3-Hydroxyanthranilate + 4 Oxygen <=> Cinnavalininate + 2 Superoxide + 2 Hydrogen peroxide + 2 H+ (R02670, EC 1.11.1.21, 1.11.1.6). Catalysed by catalase: katA (SBA_ch1_30070), SBA_ch1_31110, SBA_pBAR3_0880; catalase-peroxidase: SBA_ch2_2600.
Nicotinate D-ribonucleotide <=> Deamino-NAD+. Deamino-NAD+ + H2O <=> AMP + Nicotinate D-ribonucleotide (R03004, EC 3.6.1.22, 3.6.1.9). Catalysed by NAD+ diphosphatase: SBA_ch1_08200; nucleoside triphosphate diphosphatase: mazG.
NAD+ <=> NADP+. ATP + NAD+ <=> ADP + NADP+ (R00104, EC 2.7.1.23). Catalysed by NAD+ kinase: nadK (SBA_ch1_30530).
NAD+ <=> Nicotinamide. NAD+ + Histone N6-acetyl-L-lysine + H2O <=> Nicotinamide + Histone-L-lysine + O-Acetyl-ADP-ribose + H+ (R10633, EC 2.3.1.286). Catalysed by NAD-dependent protein deacetylase/lipoamidase: cobB (SBA_ch1_25980).
NAD+ <=> Nicotinamide. NAD+ + Protein N6-acetyl-L-lysine + H2O <=> Nicotinamide + Protein lysine + O-Acetyl-ADP-ribose + H+ (R10634, EC 2.3.1.286). Catalysed by NAD-dependent protein deacetylase/lipoamidase: cobB.
NAD+ <=> NADP+. NADPH + NAD+ + H+ <=> NADP+ + NADH + H+ (R13176, EC 7.1.1.1). Catalysed by proton-translocating NAD(P)+ transhydrogenase subunit alpha: SBA_ch2_0020; proton-translocating NAD(P)+ transhydrogenase subunit beta: pntB (SBA_ch2_0010).
dGDP <=> dGTP. dGTP + Pyruvate <=> dGDP + Phosphoenolpyruvate (R01858, EC 2.7.1.40). Catalysed by pyruvate kinase: SBA_ch1_13560.
dGDP <=> dGMP. ATP + dGMP <=> ADP + dGDP (R02090, EC 2.7.4.8). Catalysed by guanylate kinase: gmk.
dCDP <=> dCMP. ATP + dCMP <=> ADP + dCDP (R01665, EC 2.7.4.25). Catalysed by CMP/dCMP kinase: cmk.
4-Methyl-2-oxopentanoate <=> L-Leucine. L-Leucine + H2O + NAD+ <=> 4-Methyl-2-oxopentanoate + Ammonia + NADH + H+ (R01088, EC 1.4.1.9). Catalysed by leucine dehydrogenase: ldh.
Links Enzyme N6-(lipoyl)lysine + 4-Methyl-2-oxopentanoate and [Dihydrolipoyllysine-residue (2-methylpropanoyl)transferase] S-(3-methylbutanoyl)dihydrolipoyllysine. 4-Methyl-2-oxopentanoate + Enzyme N6-(lipoyl)lysine <=> [Dihydrolipoyllysine-residue (2-methylpropanoyl)transferase] S-(3-methylbutanoyl)dihydrolipoyllysine + CO2 (R01702, EC 1.2.4.4). Catalysed by 2-oxoisovalerate dehydrogenase E1 component subunit alpha: bkdA1; 2-oxoisovalerate dehydrogenase E1 component subunit beta: bkdA2.
L-Alanine <=> Pyruvate. L-Alanine + NAD+ + H2O <=> Pyruvate + Ammonia + NADH + H+ (R00396, EC 1.4.1.1). Catalysed by alanine dehydrogenase: SBA_ch1_01900.
L-Alanine <=> D-Alanine (R00401, EC 5.1.1.1). Catalysed by alanine racemase: dadB (SBA_ch2_3690).
Formate <=> CO2. Formate + NAD+ <=> H+ + CO2 + NADH (R00519, EC 1.17.1.9). Catalysed by formate dehydrogenase major subunit: fdsA (SBA_ch1_00170); formate dehydrogenase iron-sulfur subunit: nuoF (SBA_ch1_00180); formate dehydrogenase subunit delta: SBA_ch1_00160; formate dehydrogenase subunit gamma: fdsG (SBA_ch1_00190).
4-Guanidinobutanamide <=> 4-Guanidinobutanoate. 4-Guanidinobutanamide + H2O <=> 4-Guanidinobutanoate + Ammonia (R03180, EC 3.5.1.4). Catalysed by amidase: gatAX, SBA_ch2_4070.
D-Arginine <=> 5-Guanidino-2-oxopentanoate. D-Arginine + 2-Oxo acid <=> 5-Guanidino-2-oxopentanoate + D-Amino acid (R02924, EC 2.6.1.21). Catalysed by D-alanine transaminase: SBA_ch1_01590.
Indole <=> L-Tryptophan. L-Serine + Indole <=> L-Tryptophan + H2O (R00674, EC 4.2.1.20). Catalysed by tryptophan synthase alpha chain: trpA; tryptophan synthase beta chain: trpB.
3-Dehydroshikimate <=> Shikimate. Shikimate + PQQ <=> 3-Dehydroshikimate + PQQH2 (R02415, EC 1.1.5.8). Catalysed by quinate dehydrogenase (quinone): gcd-1_1 (SBA_ch1_21670), gcd-1_2 (SBA_ch1_21730).
3-Dehydroshikimate <=> Shikimate. Shikimate + NAD+ <=> 3-Dehydroshikimate + NADH + H+ (R06847, EC 1.1.1.24). Catalysed by quinate/shikimate dehydrogenase (NAD+): aroE_1 (SBA_ch2_1490), aroE_2 (SBA_ch2_3400).
Pyridoxal phosphate <=> Pyridoxamine phosphate. Pyridoxamine phosphate + H2O + Oxygen <=> Pyridoxal phosphate + Ammonia + Hydrogen peroxide (R00277, EC 1.4.3.5). Catalysed by pyridoxamine 5'-phosphate oxidase: pdxH.
D-Gluconic acid <=> D-Glucono-1,5-lactone. D-Glucono-1,5-lactone + H2O <=> D-Gluconic acid (R01519, EC 3.1.1.17). Catalysed by gluconolactonase: SBA_ch2_0090, SBA_ch2_7910.
D-Glucono-1,5-lactone <=> D-Glucose. D-Glucose + Ubiquinone <=> D-Glucono-1,5-lactone + Ubiquinol (R06620, EC 1.1.5.2). Catalysed by quinoprotein glucose dehydrogenase: gcd (SBA_ch1_11270), gcd_1 (SBA_ch2_0660), gcd_2 (SBA_ch2_7800).
D-Gluconic acid <=> 6-Phospho-D-gluconate. ATP + D-Gluconic acid <=> ADP + 6-Phospho-D-gluconate (R01737, EC 2.7.1.12). Catalysed by gluconokinase: SBA_ch1_02220, SBA_ch2_7960.
2-Dehydro-3-deoxy-D-gluconate <=> (4S)-4,6-Dihydroxy-2,5-dioxohexanoate. 2-Dehydro-3-deoxy-D-gluconate + NAD+ <=> (4S)-4,6-Dihydroxy-2,5-dioxohexanoate + NADH + H+ (R01542, EC 1.1.1.127). Catalysed by 2-dehydro-3-deoxy-D-gluconate 5-dehydrogenase: SBA_ch1_06460.
O-Phospho-L-serine <=> L-Cysteine. O-Phospho-L-serine + Hydrogen sulfide <=> L-Cysteine + Orthophosphate (R07274, EC 2.5.1.47). Catalysed by cysteine synthase: cysK_1, cysK_2.
Tryptamine <=> Indole-3-acetaldehyde. Tryptamine + H2O + Oxygen <=> Indole-3-acetaldehyde + Ammonia + Hydrogen peroxide (R02173, EC 1.4.3.4). Catalysed by monoamine oxidase: SBA_ch1_00390.
Androstenedione <=> Androsta-1,4-diene-3,17-dione. Androstenedione + Acceptor <=> Androsta-1,4-diene-3,17-dione + Reduced acceptor (R09884, EC 1.3.99.4). Catalysed by 3-oxosteroid 1-dehydrogenase: SBA_ch2_4140.
Androsta-1,4-diene-3,17-dione <=> 9alpha-Hydroxyandrosta-1,4-diene-3,17-dione. Androsta-1,4-diene-3,17-dione + 2 Reduced ferredoxin + 2 H+ + Oxygen <=> 9alpha-Hydroxyandrosta-1,4-diene-3,17-dione + 2 Oxidized ferredoxin + H2O (R09860, EC 1.14.15.30). Catalysed by 3-ketosteroid 9alpha-monooxygenase subunit A: SBA_ch2_3940.
3-Hydroxy-9,10-secoandrosta-1,3,5(10)-triene-9,17-dione <=> 3,4-Dihydroxy-9,10-secoandrosta-1,3,5(10)-triene-9,17-dione. 3-Hydroxy-9,10-secoandrosta-1,3,5(10)-triene-9,17-dione + Reduced FMN + Oxygen <=> 3,4-Dihydroxy-9,10-secoandrosta-1,3,5(10)-triene-9,17-dione + FMN + H2O (R09819, EC 1.14.14.12). Catalysed by 3-hydroxy-9,10-secoandrosta-1,3,5(10)-triene-9,17-dione monooxygenase: SBA_ch2_4320; 3-hydroxy-9,10-secoandrosta-1,3,5(10)-triene-9,17-dione monooxygenase reductase component: mmyF (SBA_ch1_05830), SBA_ch2_3830.
3,4-Dihydroxy-9,10-secoandrosta-1,3,5(10)-triene-9,17-dione <=> 3-Hydroxy-5,9,17-trioxo-4,5:9,10-disecoandrosta-1(10),2-dien-4-oate. 3,4-Dihydroxy-9,10-secoandrosta-1,3,5(10)-triene-9,17-dione + Oxygen <=> 3-Hydroxy-5,9,17-trioxo-4,5:9,10-disecoandrosta-1(10),2-dien-4-oate (R04597, EC 1.13.11.25). Catalysed by 3,4-dihydroxy-9,10-secoandrosta-1,3,5(10)-triene-9,17-dione 4,5-dioxygenase: hsaC (SBA_ch2_4330).
3-Hydroxy-5,9,17-trioxo-4,5:9,10-disecoandrosta-1(10),2-dien-4-oate <=> 3-[(3aS,4S,7aS)-7a-Methyl-1,5-dioxo-octahydro-1H-inden-4-yl]propanoate. 3-Hydroxy-5,9,17-trioxo-4,5:9,10-disecoandrosta-1(10),2-dien-4-oate + H2O <=> 3-[(3aS,4S,7aS)-7a-Methyl-1,5-dioxo-octahydro-1H-inden-4-yl]propanoate + (2Z,4Z)-2-Hydroxyhexa-2,4-dienoate (R09883, EC 3.7.1.17). Catalysed by 4,5:9,10-diseco-3-hydroxy-5,9,17-trioxoandrosta-1(10),2-diene-4-oate hydrolase: SBA_ch2_4310.
3-[(3aS,4S,7aS)-7a-Methyl-1,5-dioxo-octahydro-1H-inden-4-yl]propanoate <=> 3-[(3aS,4S,7aS)-7a-Methyl-1,5-dioxo-octahydro-1H-inden-4-yl]propanoyl-CoA. ATP + 3-[(3aS,4S,7aS)-7a-Methyl-1,5-dioxo-octahydro-1H-inden-4-yl]propanoate + CoA <=> AMP + Diphosphate + 3-[(3aS,4S,7aS)-7a-Methyl-1,5-dioxo-octahydro-1H-inden-4-yl]propanoyl-CoA (R10769, EC 6.2.1.41). Catalysed by HIP---CoA ligase: fadD3 (SBA_ch2_4510).
Thymidine <=> dTMP. ATP + Thymidine <=> ADP + dTMP (R01567, EC 2.7.1.21). Catalysed by thymidine kinase: tdk (SBA_ch1_17630).
dTTP <=> dTMP. dTTP + H2O <=> dTMP + Diphosphate (R11323, EC 3.6.1.9, 3.6.1.-). Catalysed by nucleoside triphosphate diphosphatase: mazG; nucleoside triphosphate pyrophosphatase: SBA_ch1_04450, SBA_ch1_05630.
7,8-Diaminononanoate <=> 8-Amino-7-(carboxyamino)nonanoate. 7,8-Diaminononanoate + CO2 <=> 8-Amino-7-(carboxyamino)nonanoate (R12933, EC 6.3.3.3). Catalysed by dethiobiotin synthetase: bioD.
3-Hydroxypimeloyl-CoA <=> 3-Oxopimeloyl-CoA. 3-Hydroxypimeloyl-CoA + NAD+ <=> 3-Oxopimeloyl-CoA + NADH + H+ (R05305, EC 1.1.1.35). Catalysed by 3-hydroxyacyl-CoA dehydrogenase / enoyl-CoA hydratase / 3-hydroxybutyryl-CoA epimerase: SBA_ch1_33150, SBA_ch2_0850.
3-Oxopimeloyl-CoA <=> Glutaryl-CoA. 3-Oxopimeloyl-CoA + CoA <=> Glutaryl-CoA + Acetyl-CoA (R05586, EC 2.3.1.16). Catalysed by acetyl-CoA acyltransferase: SBA_ch1_21480, SBA_ch1_22170, atoB, SBA_ch2_4490.
Biotin <=> Biotinyl-5'-AMP. ATP + Biotin <=> Diphosphate + Biotinyl-5'-AMP (R01074, EC 6.3.4.15). Catalysed by BirA family transcriptional regulator, biotin operon repressor / biotin---[acetyl-CoA-carboxylase] ligase: birA (SBA_ch1_22890).
Biotinyl-5'-AMP <=> Holo-[carboxylase]. Biotinyl-5'-AMP + Apo-[carboxylase] <=> AMP + Holo-[carboxylase] (R05145, EC 6.3.4.15). Catalysed by BirA family transcriptional regulator, biotin operon repressor / biotin---[acetyl-CoA-carboxylase] ligase: birA.
Urea <=> HCO3-. Urea + 2 H2O <=> HCO3- + 2 Ammonia (R13420, EC 3.5.1.5). Catalysed by urease subunit alpha: ureC (SBA_ch1_16600); urease subunit beta: ureB (SBA_ch1_16610); urease subunit gamma: ureA (SBA_ch1_16620).
HCO3- <=> CO2. HCO3- + H+ <=> CO2 + H2O (R10092, EC 4.2.1.1). Catalysed by carbonic anhydrase: SBA_ch1_23450, SBA_ch1_35520.
Maltose <=> D-Glucose. Maltose + H2O <=> 2 D-Glucose (R00028, EC 3.2.1.20). Catalysed by alpha-glucosidase: SBA_ch2_2520, aglA.
Tetrahydrobiopterin <=> 4a-Hydroxytetrahydrobiopterin. L-Phenylalanine + Tetrahydrobiopterin + Oxygen <=> L-Tyrosine + 4a-Hydroxytetrahydrobiopterin (R07211, EC 1.14.16.1). Catalysed by phenylalanine-4-hydroxylase: SBA_ch1_11300.
4a-Hydroxytetrahydrobiopterin <=> Dihydrobiopterin. 4a-Hydroxytetrahydrobiopterin <=> Dihydrobiopterin + H2O (R04734, EC 4.2.1.96). Catalysed by 4a-hydroxytetrahydrobiopterin dehydratase: SBA_ch1_34700.
Tetrahydrobiopterin <=> 7,8-Dihydrobiopterin. Tetrahydrobiopterin + NADP+ <=> 7,8-Dihydrobiopterin + NADPH + H+ (R11765, EC 1.5.1.3). Catalysed by dihydrofolate reductase: folA.
Naringenin 7-O-beta-D-glucoside <=> Naringin. Naringin + H2O <=> Naringenin 7-O-beta-D-glucoside + beta-L-Rhamnose (R13064, EC 3.2.1.40). Catalysed by alpha-L-rhamnosidase: SBA_ch2_3090.
Naringenin <=> Naringenin 7-O-beta-D-glucoside. Naringenin 7-O-beta-D-glucoside + H2O <=> Naringenin + beta-D-Glucose (R13081, EC 3.2.1.21). Catalysed by beta-glucosidase: SBA_ch1_00860, SBA_ch1_18730, SBA_ch1_21090, SBA_ch1_21100, SBA_ch1_35610, SBA_ch2_5750, SBA_ch2_8010; beta-glucosidase: SBA_ch1_34180, bgl.
Tyramine <=> 4-Hydroxyphenylacetaldehyde. Tyramine + H2O + Oxygen <=> 4-Hydroxyphenylacetaldehyde + Ammonia + Hydrogen peroxide (R02382, EC 1.4.3.4). Catalysed by monoamine oxidase: SBA_ch1_00390.
(S)-4-Hydroxymandelonitrile <=> Dhurrin. Dhurrin + H2O <=> (S)-4-Hydroxymandelonitrile + beta-D-Glucose (R10035, EC 3.2.1.21). Catalysed by beta-glucosidase: SBA_ch1_00860, SBA_ch1_18730, SBA_ch1_21090, SBA_ch1_21100, SBA_ch1_35610, SBA_ch2_5750, SBA_ch2_8010; beta-glucosidase: SBA_ch1_34180, bgl.
3-Dehydrosphinganine <=> Oxidized ceramide. 3-Dehydrosphinganine + Acyl-CoA <=> Oxidized ceramide + CoA (R13552, EC 2.3.1.-). Catalysed by bacterial ceramide synthase: SBA_ch1_16450.
Reduced FMN <=> FMN. Reduced FMN + NADP+ <=> FMN + NADPH + H+ (R05706, EC 1.5.1.38). Catalysed by FMN reductase: SBA_ch2_5740.
Reduced FMN <=> Dimethylbenzimidazole. Reduced FMN + Oxygen <=> Dimethylbenzimidazole + D-Erythrose 4-phosphate + H2O (R09083, EC 1.13.11.79). Catalysed by 5,6-dimethylbenzimidazole synthase: SBA_ch1_32960.
2-Hydroxy-5-carboxymethylmuconate semialdehyde <=> 5-Carboxymethyl-2-hydroxymuconate. 2-Hydroxy-5-carboxymethylmuconate semialdehyde + NADP+ + H2O <=> 5-Carboxymethyl-2-hydroxymuconate + NADPH + H+ (R04419, EC 1.1.1.312). Catalysed by 2-hydroxy-4-carboxymuconate semialdehyde hemiacetal dehydrogenase: SBA_ch2_7430.
Methylamine <=> Formaldehyde. Methylamine + H2O + 2 Amicyanin <=> Formaldehyde + Ammonia + 2 Reduced amicyanin + 2 H+ (R00606, EC 1.4.9.1). Catalysed by quinohemoprotein amine dehydrogenase: SBA_ch1_16750; methylamine dehydrogenase light chain: SBA_ch1_01480; methylamine dehydrogenase heavy chain: SBA_ch1_01450.
Formaldehyde <=> Formate. Formaldehyde + NAD+ + H2O <=> Formate + NADH + H+ (R00604, EC 1.2.1.46). Catalysed by glutathione-independent formaldehyde dehydrogenase: fdhA (SBA_ch2_5420).
S-(Hydroxymethyl)glutathione <=> S-Formylglutathione. S-(Hydroxymethyl)glutathione + NAD+ <=> S-Formylglutathione + NADH + H+ (R06983, EC 1.1.1.284). Catalysed by S-(hydroxymethyl)glutathione dehydrogenase / alcohol dehydrogenase: SBA_ch1_21450, adhC.
S-Formylglutathione <=> Formate. S-Formylglutathione + H2O <=> Formate + Glutathione (R00527, EC 3.1.2.12). Catalysed by S-formylglutathione hydrolase: SBA_ch2_6710.
Molybdoenzyme molybdenum cofactor <=> Guanylyl molybdenum cofactor. Molybdoenzyme molybdenum cofactor + GTP <=> Guanylyl molybdenum cofactor + Diphosphate (R11581, EC 2.7.7.77). Catalysed by molybdenum cofactor guanylyltransferase: mobA (SBA_ch1_00210).
Molybdoenzyme molybdenum cofactor <=> Cytidylyl molybdenum cofactor. Molybdoenzyme molybdenum cofactor + CTP <=> Cytidylyl molybdenum cofactor + Diphosphate (R11582, EC 2.7.7.76). Catalysed by molybdenum cofactor cytidylyltransferase: SBA_ch1_33100.
Dopamine <=> 3,4-Dihydroxyphenylacetaldehyde. Dopamine + H2O + Oxygen <=> 3,4-Dihydroxyphenylacetaldehyde + Ammonia + Hydrogen peroxide (R04300, EC 1.4.3.4). Catalysed by monoamine oxidase: SBA_ch1_00390.
3-Methoxytyramine <=> 3-Methoxy-4-hydroxyphenylacetaldehyde. 3-Methoxytyramine + H2O + Oxygen <=> 3-Methoxy-4-hydroxyphenylacetaldehyde + Hydrogen peroxide + Ammonia (R04890, EC 1.4.3.4). Catalysed by monoamine oxidase: SBA_ch1_00390.
5-Oxoproline <=> L-Glutamate. ATP + 5-Oxoproline + 2 H2O <=> ADP + Orthophosphate + L-Glutamate (R00251, EC 3.5.2.9). Catalysed by 5-oxoprolinase (ATP-hydrolysing): SBA_ch1_04150.
Propanoate <=> Propanoyl-CoA. ATP + Propanoate + CoA <=> ADP + Orthophosphate + Propanoyl-CoA (R00920, EC 6.2.1.13). Catalysed by acetate---CoA ligase (ADP-forming): pauA.
Propanoate <=> Propanoyl-CoA. ATP + Propanoate + CoA <=> AMP + Diphosphate + Propanoyl-CoA (R00925, EC 6.2.1.1). Catalysed by acetyl-CoA synthetase: acsA.
myo-Inositol 4-phosphate <=> myo-Inositol. myo-Inositol 4-phosphate + H2O <=> myo-Inositol + Orthophosphate (R01186, EC 3.1.3.25). Catalysed by myo-inositol-1(or 4)-monophosphatase: SBA_ch1_08180, SBA_ch1_22730.
Agmatine <=> N-Carbamoylputrescine. Agmatine + H2O <=> N-Carbamoylputrescine + Ammonia (R01416, EC 3.5.3.12). Catalysed by agmatine deiminase: SBA_ch1_29670.
N-Carbamoylputrescine <=> Putrescine. N-Carbamoylputrescine + H2O <=> Putrescine + CO2 + Ammonia (R01152, EC 3.5.1.53). Catalysed by N-carbamoylputrescine amidase: SBA_ch1_29680.
4-Aminobutyraldehyde <=> 4-Aminobutanoate. 4-Aminobutyraldehyde + NADP+ + H2O <=> 4-Aminobutanoate + NADPH + H+ (R01986, EC 1.2.1.3). Catalysed by aldehyde dehydrogenase (NAD+): SBA_ch1_19020, SBA_ch1_21270, SBA_ch2_0070, SBA_ch2_1810, SBA_ch2_5360, SBA_ch2_6300, SBA_ch2_6330, SBA_ch2_7050, SBA_ch2_7790.
4-Aminobutyraldehyde <=> 4-Aminobutanoate. 4-Aminobutyraldehyde + NAD+ + H2O <=> 4-Aminobutanoate + NADH + H+ (R02549, EC 1.2.1.3). Catalysed by aldehyde dehydrogenase (NAD+): SBA_ch1_19020, SBA_ch1_21270, SBA_ch2_0070, SBA_ch2_1810, SBA_ch2_5360, SBA_ch2_6300, SBA_ch2_6330, SBA_ch2_7050, SBA_ch2_7790.
Agmatine <=> N1-[(S)-3-amino-3-carboxypropyl]agmatine. N1-[(S)-3-amino-3-carboxypropyl]agmatine + NADP+ + H2O <=> Agmatine + L-Aspartate 4-semialdehyde + NADPH + H+ (R13291, EC 1.5.1.55). Catalysed by carboxyaminopropylagmatine dehydrogenase: lys1 (SBA_ch1_25000).
N1-[(S)-3-amino-3-carboxypropyl]agmatine <=> N1-(3-Aminopropyl)agmatine. N1-[(S)-3-amino-3-carboxypropyl]agmatine <=> N1-(3-Aminopropyl)agmatine + CO2 (R13284, EC 4.1.1.127). Catalysed by carboxyaminopropylagmatine decarboxylase: nspC (SBA_ch1_25010).
L-Noradrenaline <=> 3,4-Dihydroxymandelaldehyde. L-Noradrenaline + H2O + Oxygen <=> 3,4-Dihydroxymandelaldehyde + Ammonia + Hydrogen peroxide (R02532, EC 1.4.3.4). Catalysed by monoamine oxidase: SBA_ch1_00390.
3,4-Dihydroxymandelaldehyde <=> L-Adrenaline. L-Adrenaline + H2O + Oxygen <=> 3,4-Dihydroxymandelaldehyde + Methylamine + Hydrogen peroxide (R02919, EC 1.4.3.4). Catalysed by monoamine oxidase: SBA_ch1_00390.
L-Metanephrine <=> 3-Methoxy-4-hydroxyphenylglycolaldehyde. L-Metanephrine + H2O + Oxygen <=> 3-Methoxy-4-hydroxyphenylglycolaldehyde + Hydrogen peroxide + Methylamine (R04894, EC 1.4.3.4). Catalysed by monoamine oxidase: SBA_ch1_00390.
3,4-Dihydroxymandelaldehyde <=> 3,4-Dihydroxyphenylethyleneglycol. 3,4-Dihydroxyphenylethyleneglycol + NAD+ <=> 3,4-Dihydroxymandelaldehyde + NADH + H+ (R04880, EC 1.1.1.1). Catalysed by S-(hydroxymethyl)glutathione dehydrogenase / alcohol dehydrogenase: SBA_ch1_21450, adhC.
L-Normetanephrine <=> 3-Methoxy-4-hydroxyphenylglycolaldehyde. L-Normetanephrine + H2O + Oxygen <=> 3-Methoxy-4-hydroxyphenylglycolaldehyde + Ammonia + Hydrogen peroxide (R04893, EC 1.4.3.4). Catalysed by monoamine oxidase: SBA_ch1_00390.
L-Glutamate 5-semialdehyde <=> L-Glutamate. L-Glutamate 5-semialdehyde + NAD+ + H2O <=> L-Glutamate + NADH + H+ (R00245, EC 1.2.1.88). Catalysed by RHH-type transcriptional regulator, proline utilization regulon repressor / proline dehydrogenase / delta 1-pyrroline-5-carboxylate dehydrogenase: putA1.
3'-Phosphoadenylyl sulfate <=> Adenylyl sulfate. 3'-Phosphoadenylyl sulfate + H2O <=> Adenylyl sulfate + Orthophosphate (R00508, EC 3.1.3.7). Catalysed by 3'(2'), 5'-bisphosphate nucleotidase: SBA_ch2_1420.
Parapyruvate <=> Pyruvate. Parapyruvate <=> 2 Pyruvate (R00008, EC 4.1.3.17). Catalysed by 4-hydroxy-4-methyl-2-oxoglutarate aldolase: fldZ (SBA_ch2_7370).
Galactitol <=> D-Tagatose. Galactitol + NAD+ <=> D-Tagatose + NADH + H+ (R02928, EC 1.1.1.16). Catalysed by galactitol 2-dehydrogenase / sorbitol dehydrogenase: SBA_ch2_2030.
D-Galactose <=> D-Galactono-1,4-lactone. D-Galactose + NAD+ <=> D-Galactono-1,4-lactone + NADH + H+ (R01094, EC 1.1.1.48). Catalysed by D-galactose 1-dehydrogenase: gal_1 (SBA_ch1_01370), gal_2 (SBA_ch1_35830).
D-Galactose <=> D-Galactono-1,4-lactone. D-Galactose + NADP+ <=> D-Galactono-1,4-lactone + NADPH + H+ (R01097, EC 1.1.1.48). Catalysed by D-galactose 1-dehydrogenase: gal_1, gal_2.
UDP-L-arabinose <=> UDP-L-arabinofuranose (R09009, EC 5.4.99.9). Catalysed by UDP-galactopyranose mutase: SBA_ch1_28670.
Arabinan <=> L-Arabinose. Arabinan + H2O <=> Arabinan + L-Arabinose (R01762, EC 3.2.1.55). Catalysed by alpha-L-arabinofuranosidase: SBA_ch1_01380.
Lactose <=> alpha-D-Glucose + D-Galactose. Lactose + H2O <=> alpha-D-Glucose + D-Galactose (R01678, EC 3.2.1.23). Catalysed by beta-galactosidase: SBA_ch2_2830.
Raffinose <=> Sucrose. Raffinose + H2O <=> D-Galactose + Sucrose (R01103, EC 3.2.1.22). Catalysed by alpha-galactosidase: SBA_ch2_7590.
Melibiose <=> D-Glucose. Melibiose + H2O <=> D-Galactose + D-Glucose (R01101, EC 3.2.1.22). Catalysed by alpha-galactosidase: SBA_ch2_7590.
D-Gal alpha 1->6D-Gal alpha 1->6D-Glucose <=> D-Galactose. D-Gal alpha 1->6D-Gal alpha 1->6D-Glucose + H2O <=> D-Galactose + Melibiose (R05549, EC 3.2.1.22). Catalysed by alpha-galactosidase: SBA_ch2_7590.
Raffinose <=> Stachyose. Stachyose + H2O <=> Raffinose + D-Galactose (R03634, EC 3.2.1.22). Catalysed by alpha-galactosidase: SBA_ch2_7590.
sn-Glycerol 3-phosphate <=> Glycerone phosphate. sn-Glycerol 3-phosphate + NAD+ <=> Glycerone phosphate + NADH + H+ (R00842, EC 1.1.1.94). Catalysed by glycerol-3-phosphate dehydrogenase (NAD(P)+): gpsA (SBA_ch1_07030).
sn-Glycerol 3-phosphate <=> Glycerone phosphate. sn-Glycerol 3-phosphate + NADP+ <=> Glycerone phosphate + NADPH + H+ (R00844, EC 1.1.1.94). Catalysed by glycerol-3-phosphate dehydrogenase (NAD(P)+): gpsA.
sn-Glycerol 3-phosphate <=> Glycerol. ATP + Glycerol <=> ADP + sn-Glycerol 3-phosphate (R00847, EC 2.7.1.30). Catalysed by glycerol kinase: glpK (SBA_ch1_03080).
sn-Glycerol 3-phosphate <=> Glycerone phosphate. sn-Glycerol 3-phosphate + FAD <=> Glycerone phosphate + FADH2 (R00848, EC 1.1.5.3). Catalysed by glycerol-3-phosphate dehydrogenase: glpD (SBA_ch1_03090).
sn-Glycerol 3-phosphate <=> 1-Acyl-sn-glycerol 3-phosphate. Acyl phosphate + sn-Glycerol 3-phosphate <=> 1-Acyl-sn-glycerol 3-phosphate + Orthophosphate (R12241, EC 2.3.1.275). Catalysed by acyl phosphate:glycerol-3-phosphate acyltransferase: plsY (SBA_ch1_24910).
Phytic acid <=> D-myo-Inositol 1,2,4,5,6-pentakisphosphate. Phytic acid + H2O <=> D-myo-Inositol 1,2,4,5,6-pentakisphosphate + Orthophosphate (R03371, EC 3.1.3.8). Catalysed by 3-phytase: SBA_ch1_11190.
Lactosylceramide <=> Globotriaosylceramide. H2O + Globotriaosylceramide <=> D-Galactose + Lactosylceramide (R05961, EC 3.2.1.22). Catalysed by alpha-galactosidase: SBA_ch2_7590.
4-(4-Deoxy-alpha-D-gluc-4-enuronosyl)-D-galacturonate <=> 5-Dehydro-4-deoxy-D-glucuronate. 4-(4-Deoxy-alpha-D-gluc-4-enuronosyl)-D-galacturonate <=> 2 5-Dehydro-4-deoxy-D-glucuronate (R04382, EC 4.2.2.6). Catalysed by oligogalacturonide lyase: SBA_ch1_15060.
5-Dehydro-4-deoxy-D-glucuronate <=> (4S)-4,6-Dihydroxy-2,5-dioxohexanoate (R04383, EC 5.3.1.17). Catalysed by 4-deoxy-L-threo-5-hexosulose-uronate ketol-isomerase: kduI (SBA_ch1_06470).
Digalacturonate <=> 4-Deoxy-L-threo-hex-4-enopyranuronate. Digalacturonate <=> 4-Deoxy-L-threo-hex-4-enopyranuronate + D-Galacturonate (R13198, EC 4.2.2.6). Catalysed by oligogalacturonide lyase: SBA_ch1_15060.
CDP-diacylglycerol <=> Phosphatidylglycerophosphate. CDP-diacylglycerol + sn-Glycerol 3-phosphate <=> CMP + Phosphatidylglycerophosphate (R01801, EC 2.7.8.5). Catalysed by CDP-diacylglycerol---glycerol-3-phosphate 3-phosphatidyltransferase: SBA_ch1_33630.
Cardiolipin <=> Phosphatidylglycerol. 2 Phosphatidylglycerol <=> Cardiolipin + Glycerol (R07390, EC 2.7.8.-). Catalysed by cardiolipin synthase A/B: SBA_ch1_01840.
D-Glucose 6-phosphate <=> D-Glucose. ATP + D-Glucose <=> ADP + D-Glucose 6-phosphate (R00299, EC 2.7.1.2). Catalysed by glucokinase: glk.
D-Glucose 6-phosphate <=> D-Fructose 6-phosphate (R00771, EC 5.3.1.9). Catalysed by glucose-6-phosphate isomerase: SBA_ch1_24830.
D-Ornithine <=> 5-Amino-2-oxopentanoic acid. D-Ornithine + 2-Oxo acid <=> 5-Amino-2-oxopentanoic acid + D-Amino acid (R02459, EC 2.6.1.21). Catalysed by D-alanine transaminase: SBA_ch1_01590.
Lactosylceramide <=> Glucosylceramide. Lactosylceramide + H2O <=> Glucosylceramide + D-Galactose (R03355, EC 3.2.1.23). Catalysed by beta-galactosidase: SBA_ch2_2830.
Glutathione <=> Cys-Gly. Glutathione + H2O <=> Cys-Gly + L-Glutamate (R00494, EC 3.4.19.13). Catalysed by gamma-glutamyltranspeptidase / glutathione hydrolase: SBA_ch1_08820.
Cys-Gly <=> Glycine + L-Cysteine. Cys-Gly + H2O <=> L-Cysteine + Glycine (R00899, EC 3.4.11.1, 3.4.11.2). Catalysed by leucyl aminopeptidase: pepA (SBA_ch1_15280), SBA_ch1_20790; aminopeptidase N: pepN_1 (SBA_ch1_05380).
Glutathione <=> (5-L-Glutamyl)-L-amino acid. Glutathione + L-Amino acid <=> Cys-Gly + (5-L-Glutamyl)-L-amino acid (R01262, EC 2.3.2.2). Catalysed by gamma-glutamyltranspeptidase / glutathione hydrolase: SBA_ch1_08820.
Glutathione <=> R-S-Glutathione. RX + Glutathione <=> Halide + R-S-Glutathione (R03522, EC 2.5.1.18). Catalysed by glutathione S-transferase: SBA_ch1_07800, SBA_ch1_08610, SBA_ch1_09050, SBA_ch1_13310, SBA_ch1_15330, SBA_ch1_18170, SBA_ch1_20210, gst_1 (SBA_ch1_20580), gst_2 (SBA_ch1_24400), SBA_ch1_29340, SBA_ch2_0340, SBA_ch2_6290, SBA_pBAR3_2100.
R-S-Glutathione <=> R-S-Cysteinylglycine. R-S-Glutathione + H2O <=> R-S-Cysteinylglycine + L-Glutamate (R03916, EC 2.3.2.2). Catalysed by gamma-glutamyltranspeptidase / glutathione hydrolase: SBA_ch1_08820.
